Cardiolipin Biosynthesis CL(14:0/18:0/14:0/22:5(7Z,10Z,13Z,16Z,19Z)) (SMP0274923)

Organism: Mus musculus
Category: Metabolite Pathway / Metabolic

Summary
Cardiolipin (CL) is an important component of the inner mitochondrial membrane where it constitutes about 20% of the total lipid composition. It is essential for the optimal function of numerous enzymes that are involved in mitochondrial energy metabolism (Wikipedia). Cardiolipin biosynthesis occurs mainly in the mitochondria, but there also exists an alternative synthesis route for CDP-diacylglycerol that takes place in the endoplasmic reticulum. This second route may supplement this pathway. All membrane-localized enzymes are coloured dark green in the image. First, dihydroxyacetone phosphate (or glycerone phosphate) from glycolysis is used by the cytosolic enzyme glycerol-3-phosphate dehydrogenase [NAD(+)] to synthesize sn-glycerol 3-phosphate. Second, the mitochondrial outer membrane enzyme glycerol-3-phosphate acyltransferase esterifies an acyl-group to the sn-1 position of sn-glycerol 3-phosphate to form 1-acyl-sn-glycerol 3-phosphate (lysophosphatidic acid or LPA). Third, the enzyme 1-acyl-sn-glycerol-3-phosphate acyltransferase converts LPA into phosphatidic acid (PA or 1,2-diacyl-sn-glycerol 3-phosphate) by esterifying an acyl-group to the sn-2 position of the glycerol backbone. PA is then transferred to the inner mitochondrial membrane to continue cardiolipin synthesis. Fourth, magnesium-dependent phosphatidate cytidylyltransferase catalyzes the conversion of PA into CDP-diacylglycerol. Fifth, CDP-diacylglycerol--glycerol-3-phosphate 3-phosphatidyltransferase synthesizes phosphatidylglycerophosphate (PGP). Sixth, phosphatidylglycerophosphatase and protein-tyrosine phosphatase dephosphorylates PGP to form phosphatidylglycerol (PG). Last, cardiolipin synthase catalyzes the synthesis of cardiolipin by transferring a phosphatidyl group from a second CDP-diacylglycerol to PG. It requires a divalent metal cation cofactor.

References
PMID 3027100, PMID 3755721, PMID 3015943, PMID 1721057, PMID 16682971, PMID 16141072